Pseudomonas_fluorescens_PfO-1_SEED_model (yw595/SEED): Isoprenoid Biosynthesis
Organism: Pseudomonas fluorescens
3 reactions and 2 genes.

- NADH + H+ + 2-C-methyl-D-erythritol2-4-cyclodiphosphate -> H2O + NAD + 1-Hydroxy-2-methyl-2-butenyl 4-diphosphate in the cytosol. MECDPDH, encoded by peg.4141.
- NADH + H+ + 1-Hydroxy-2-methyl-2-butenyl 4-diphosphate -> H2O + NAD + Isopentenyldiphosphate in the cytosol. 1-hydroxy-2-methyl-2-(E)-butenyl 4-diphosphate reductase (ipdp) (EC 1.17.1.2), encoded by peg.4935.
- NADH + H+ + 1-Hydroxy-2-methyl-2-butenyl 4-diphosphate -> H2O + NAD + DMAPP in the cytosol. 1-hydroxy-2-methyl-2-(E)-butenyl 4-diphosphate reductase (dmpp) (EC 1.17.1.2), encoded by peg.4935.

Genes: peg.4935, peg.4141